One subsystem of AGORA2 Staphylococcus aureus M0273, a genome-scale metabolic model of Staphylococcus aureus M0273, version 2.01: 5 reactions and 3 genes.

- H2O + Sucrose 6-phosphate -> D-Fructose + D-Glucose 6-phosphate in the cytosol. beta-fructofuranosidase (EC 3.2.1.26), no gene assigned.
- H2O + Maltose -> 2 D-glucose in the cytosol. Alpha-Glucosidase (EC 3.2.1.20), encoded by B958_RS15570.
- H2O + Maltose 6-phosphate -> D-Glucose 6-phosphate + D-glucose in the cytosol. maltose-6-phosphate hydrolase (EC 3.2.1.122), no gene assigned.
- Acetyl-CoA + Maltose <-> Acetyl-maltose + CoA in the cytosol. maltose O-acetyltransferase (EC 2.3.1.79), encoded by B958_RS07350.
- H2O + alpha,alpha-Trehalose 6-phosphate -> D-Glucose 6-phosphate + D-glucose in the cytosol. trehalose-6-phosphate hydrolase (EC 3.2.1.93), encoded by B958_RS10290.

Genes: B958_RS15570, B958_RS07350, B958_RS10290

Subsystem: Starch and sucrose metabolism